Pathway: Cyanoamino acid metabolism - Bordetella parapertussis Bpp5
KEGG pathway bpar00460
Organism: Bordetella parapertussis Bpp5 (Prokaryotes > Bacteria > Betaproteobacteria > Bordetella)
Genes are placed on KEGG's reference pathway by orthology. The organism may not use every step.
Class: Metabolism > Metabolism of other amino acids

Reactions
  Formamide => Ammonia. Formamide + H2O <=> Formate + Ammonia (R00524, EC 3.5.1.49). Catalysed by formamidase: fmdA (BN117_3463).
  L-Asparagine => L-Aspartate. L-Asparagine + H2O <=> L-Aspartate + Ammonia (R00485, EC 3.5.1.1). Catalysed by L-asparaginase: ansB (BN117_0006); L-asparaginase / beta-aspartyl-peptidase: BN117_3227.
  3-Cyano-L-alanine => gamma-Glutamyl-beta-cyanoalanine. 3-Cyano-L-alanine + L-Glutamate <=> gamma-Glutamyl-beta-cyanoalanine + H2O (R03970, EC 2.3.2.2). Catalysed by gamma-glutamyltranspeptidase / glutathione hydrolase: ggt (BN117_1050), BN117_1136, BN117_1360, BN117_2374, BN117_3850.
  3-Aminopropiononitrile => gamma-Glutamyl-beta-aminopropiononitrile. 3-Aminopropiononitrile + L-Glutamate <=> gamma-Glutamyl-beta-aminopropiononitrile + H2O (R03971, EC 2.3.2.2). Catalysed by gamma-glutamyltranspeptidase / glutathione hydrolase: ggt, BN117_1136, BN117_1360, BN117_2374, BN117_3850.
  Glycine <=> L-Serine. 5,10-Methylenetetrahydrofolate + Glycine + H2O <=> Tetrahydrofolate + L-Serine (R00945, EC 2.1.2.1). Catalysed by glycine hydroxymethyltransferase: glyA (BN117_3949).

Compounds on the reference map, across all species
Ammonia; Glycine; L-Aspartate; L-Serine; L-Phenylalanine; L-Tyrosine; L-Cysteine; L-Asparagine; L-Valine; Glutamate; L-Isoleucine; Formamide; Mandelonitrile; Prunasin; Hydrogen cyanide; Alanine; Linamarin; 3-Cyano-L-alanine; Acetone cyanohydrin; N-Hydroxy-L-tyrosine; (E)-2-Methylpropanal oxime; (S)-4-Hydroxymandelonitrile; (E)-4-Hydroxyphenylacetaldoxime; Dhurrin; 3-Aminopropiononitrile; gamma-Glutamyl-beta-cyanoalanine; alpha-Aminopropiononitrile; gamma-Amino-gamma-cyanobutanoate; gamma-Glutamyl-beta-aminopropiononitrile; Amygdalin; Lotaustralin; N,N-Dihydroxy-L-tyrosine; Phenylacetonitrile; (Z)-Phenylacetaldehyde oxime; (2R)-2-Hydroxy-2-methylbutanenitrile; (E)-2-Methylbutanal oxime; N-Hydroxy-L-phenylalanine; (E)-Phenylacetaldoxime; N,N-Dihydroxy-L-phenylalanine; N-Hydroxy-L-isoleucine; N,N-Dihydroxy-L-isoleucine; (Z)-2-Methylbutanal oxime; N-Hydroxy-L-valine; N,N-Dihydroxy-L-valine; (Z)-2-Methylpropanal oxime

Related pathways
  Alanine, aspartate and glutamate metabolism; Glycine, serine and threonine metabolism; Cysteine and methionine metabolism; Valine, leucine and isoleucine biosynthesis; Tyrosine metabolism; Phenylalanine metabolism; beta-Alanine metabolism; Selenocompound metabolism; D-Amino acid metabolism; Glutathione metabolism; Nitrogen metabolism
